Valine, leucine and isoleucine degradation in Bacillus subtilis subsp. subtilis str. 168
Subsystem of al1.chip14-batch10.240401_constrained (YahyaFarooqi/AntiGEM), a genome-scale metabolic model of Bacillus subtilis subsp. subtilis str. 168. It holds 3 reactions and 4 genes.
The model file names no subsystems; reactions are grouped by the subsystem or pathway that their identifiers have in BiGG, VMH, KEGG or MetaCyc, so a group may be only a fragment of its pathway.

1. 2-oxoisovalerate dehydrogenase (acylating; 4-methyl-2-oxopentaoate) (OIVD1r), EC 1.2.1.25
   4-Methyl-2-oxopentanoate + CoA + NAD+ -> CO2 + Isovaleryl-CoA + NADH  (cytosol)
   Genes: bkdAA and bkdAB and bkdB and lpdV
   Rhea 25179, 25180; KEGG R01651; MetaNetX MNXR102172

2. 2-oxoisovalerate dehydrogenase (acylating; 3-methyl-2-oxobutanoate) (OIVD2), EC 1.2.1.25
   3-Methyl-2-oxobutanoate + CoA + NAD+ -> CO2 + Isobutyryl-CoA + NADH  (cytosol)
   Genes: bkdAA and bkdAB and bkdB and lpdV
   Rhea 13997, 13999; KEGG R01210; MetaNetX MNXR102173

3. 2-oxoisovalerate dehydrogenase (acylating; 3-methyl-2-oxopentanoate) (OIVD3), EC 1.2.1.25
   (S)-3-Methyl-2-oxopentanoate + CoA + NAD+ -> 2-Methylbutanoyl-CoA + CO2 + NADH  (cytosol)
   Genes: bkdAA and bkdAB and bkdB and lpdV
   Rhea 30907, 30908; MetaNetX MNXR102174

Genes: bkdAA, bkdAB, bkdB, lpdV